Tryptophan metabolism in Escherichia coli 8 0416
Subsystem of AGORA2 Escherichia coli 8 0416, a genome-scale metabolic model of Escherichia coli 8 0416, version 2.01. It holds 18 reactions and 27 genes.

reaction | equation | compartment | EC | gene rule | PMID
5HLTDL: 5-Hydroxy-L-Tryptophan Decarboxy-Lyase | 5-hydroxy-L-tryptophan + H+ -> CO2 + Serotonin | cytosol | 4.1.1.28 | WP_001005568.1 or BF06_RS04365 | -
5HXKYNDCL: 5-Hydroxykynurenamine Decarboxy-Lyase | 5-hydroxykynurenine + H+ -> 5-Hydroxykynurenamine + CO2 | cytosol | 4.1.1.28 | BF06_RS04365 or WP_001005568.1 | -
ACACT1r: Acetyl Coenzyme A C-Acetyltransferase | 2 Acetyl-CoA <-> Acetoacetyl-CoA + CoA | cytosol | 2.3.1.9 | (WP_000438736.1 or BF06_RS03735 or WP_000531969.1 or BF06_RS11550) or (BF06_RS03735 or BF06_RS09145 or WP_000656027.1 or BF06_RS11550) | -
ANS: anthranilate synthase | chorismate + L-glutamine -> anthranilate + L-glutamate + H+ + Pyruvate | cytosol | 4.1.3.27 | 1005463.3.1621_2_5.peg or 1005463.3.1622_1.peg | -
ANPRT: anthranilate phosphoribosyltransferase | anthranilate + 5-Phospho-alpha-D-ribose 1-diphosphate -> Diphosphate + N-(5-Phospho-D-ribosyl)anthranilate | cytosol | 2.4.2.18 | 1005463.3.1621_2_5.peg | -
PRAI: phosphoribosylanthranilate isomerase | N-(5-Phospho-D-ribosyl)anthranilate <-> 1-(2-Carboxyphenylamino)-1-deoxy-D-ribulose 5-phosphate | cytosol | 5.3.1.24 | 1005463.3.1620_9_6.peg | -
IGPS: indole-3-glycerol-phosphate synthase | 1-(2-Carboxyphenylamino)-1-deoxy-D-ribulose 5-phosphate + H+ -> C-(3-Indolyl)-glycerol 3-phosphate + CO2 + H2O | cytosol | 4.1.1.48 | 1005463.3.1620_9_6.peg | -
TRPS1: tryptophan synthase (indoleglycerol phosphate) | C-(3-Indolyl)-glycerol 3-phosphate + L-serine -> Glyceraldehyde 3-phosphate + H2O + L-tryptophan | cytosol | 4.2.1.20 | 1005463.3.1618_10.peg or 1005463.3.1619_11.peg | -
TRPS3r: (1S,2R)-1-C-(indol-3-yl)glycerol 3-phosphate | C-(3-Indolyl)-glycerol 3-phosphate <-> Glyceraldehyde 3-phosphate + Indole | cytosol | 4.2.1.20 | (BF06_RS17925 and BF06_RS17920) or BF06_RS23295 | -
TRPS2: tryptophan synthase (indole) | Indole + L-serine -> H2O + L-tryptophan | cytosol | 4.2.1.122, 4.2.1.20 | (BF06_RS17925 and BF06_RS17920) or BF06_RS23295 | -
LTDCL: L-Tryptophan Decarboxy-Lyase | H+ + L-tryptophan -> CO2 + Tryptamine | cytosol | 4.1.1.28 | BF06_RS04365 or WP_001005568.1 | -
L_TRPCOO: Tryptophan 2-monooxygenase | O2 + L-tryptophan -> CO2 + H2O + Indole-3-acetamide | cytosol | 1.13.12.3 | - | -
TRPAS2i: Tryptophanase (L-tryptophan) irreversible | H2O + L-tryptophan -> Indole + Ammonium + Pyruvate | cytosol | - | - | -
ANS2: anthranilate synthase 2 | chorismate + Ammonium -> anthranilate + H2O + H+ + Pyruvate | cytosol | 4.1.3.27 | (BF06_RS17905 and BF06_RS17910) or (WP_000052201.1 or BF06_RS23480) | -
FEDHPNTOR: 5-(2-Formylethyl)-4,6-dihydroxypicolinate: NADP+ Oxidoreductase | 5-(beta-Formylethyl)-4,6-dihydroxypicolinate + H2O + NADP+ <-> 5-(beta-Carboxyethyl)-4,6-dihydroxypicolinate + 2 H+ + NADPH | cytosol | - | BF06_RS06780 or WP_000799956.1 | -
FEDHPOR: 5-(2-Formylethyl)-4,6-dihydroxypicolinate: NAD+ Oxidoreductase | 5-(beta-Formylethyl)-4,6-dihydroxypicolinate + H2O + NAD+ <-> 5-(beta-Carboxyethyl)-4,6-dihydroxypicolinate + 2 H+ + NADH | cytosol | - | BF06_RS06780 or WP_000799956.1 | -
HMR_4227: Catalase | 2 3-hydroxyanthranilate + 4 O2 -> Cinnavalininate + 2 Hydrogen peroxide + 4 H+ + 2 superoxide | cytosol | 1.11.1.6 | WP_000488340.1 or BF06_RS15540 or BF06_RS04430 or BF06_RS23910 | -
PCLAD: Picolinic Acid Decarboxylase | cis,cis-2-amino-3-(3-oxoprop-1-enyl)but-2-enedioate + H+ -> 2-aminomuconate 6-semialdehyde(1-) + CO2 | cytosol | 4.1.1.45 | WP_001301499.1 | -